376_genome (pavan-kumar-s/community_modelling): L-tryptophan degradation IV (via indole-3-lactate)
Organism: an organism or community that the file does not name
9 reactions and 2 genes.

reaction | equation | compartment | EC | gene rule | PMID
L-Tryptophan:2-oxoglutarate aminotransferase | 2-Oxoglutarate + L-Tryptophan <-> L-Glutamate + Indolepyruvate | cytosol | 2.6.1.1, 2.6.1.57, 2.6.1.27 | NODE_1_1491971_1493128 | -
5-Hydroxy-L-tryptophan:2-oxoglutarate aminotransferase | 2-Oxoglutarate + 5-Hydroxy-L-tryptophan <-> L-Glutamate + 5-Hydroxyindolepyruvate | cytosol | 2.6.1.1, 2.6.1.57, 2.6.1.27 | NODE_1_1491971_1493128 | -
Indolelactate:NAD+ oxidoreductase | NAD + Indolelactate <-> H+ + NADH + Indolepyruvate | cytosol | 1.1.1.110, 1.1.1.222 | NODE_5_400115_399150 | -
Phenyllactate:NAD+ oxidoreductase | NAD + PLCT <-> H+ + NADH + Phenylpyruvate | cytosol | 1.1.1.110, 1.1.1.222 | NODE_5_400115_399150 | -
Phenyllactate:NADP+ oxidoreductase | NADP + PLCT <-> H+ + NADPH + Phenylpyruvate | cytosol | 1.1.1.110, 1.1.1.222 | NODE_5_400115_399150 | -
4-hydroxyphenyllactate:NAD+ oxidoreductase | NAD + HPL <-> H+ + NADH + p-hydroxyphenylpyruvate | cytosol | 1.1.1.110, 1.1.1.222 | NODE_5_400115_399150 | -
(R)-3-(4-hydroxyphenyl)lactate:NAD+ 2-oxidoreductase | NAD + (R)-3-(4-Hydroxyphenyl)lactate <-> H+ + NADH + p-hydroxyphenylpyruvate | cytosol | 1.1.1.110, 1.1.1.222 | NODE_5_400115_399150 | -
4-Hydroxyphenyllactate:NADP+ oxidoreductase | NADP + HPL <-> H+ + NADPH + p-hydroxyphenylpyruvate | cytosol | 1.1.1.110, 1.1.1.222 | NODE_5_400115_399150 | -
(R)-3-(4-hydroxyphenyl)lactate:NADP+ 2-oxidoreductase | NADP + (R)-3-(4-Hydroxyphenyl)lactate <-> H+ + NADPH + p-hydroxyphenylpyruvate | cytosol | 1.1.1.110, 1.1.1.222 | NODE_5_400115_399150 | -